One subsystem of Path2Models BMID000000142405, a genome-scale metabolic model of Anabaena cylindrica (strain ATCC 27899 / PCC 7122): 3 reactions and 4 genes.
The model assigns no subsystems; reactions are grouped by the KEGG pathway of their KEGG reaction, so a group may be only a fragment of its pathway. Arrows are two-way because the pipeline did not curate directions.

1. 4-Nitrophenyl phosphate phosphohydrolase, EC 3.1.3.1, 3.1.3.2, 3.1.3.41
   H2O + 4-nitrophenyl phosphate <=> H(+) + 4-nitrophenolate + phosphate  (intracellular)
   Genes: Anacy_1577 or Anacy_2372

2. Benzoyl phosphate phosphohydrolase, EC 3.6.1.7
   H2O + Benzoyl phosphate <=> 2 H(+) + benzoate + phosphate  (intracellular)
   Genes: Anacy_4325

3. Acylamide aminohydrolase, EC 3.5.1.13, 3.5.1.4, 3.5.5.1
   H2O + benzamide <=> NH4(+) + benzoate  (intracellular)
   Genes: Anacy_2071

Genes: Anacy_1577, Anacy_2372, Anacy_4325, Anacy_2071

Subsystem: Aminobenzoate degradation